371601.815 (emmamglass/ProbioticsAndWomensHealth): Nicotinate and nicotinamide metabolism
Organism: Bacteroides xylanisolvens
18 reactions and 23 genes.
The model file names no subsystems; reactions are grouped by the subsystem or pathway that their identifiers have in BiGG, VMH, KEGG or MetaCyc, so a group may be only a fragment of its pathway.
Identifiers like ase:ACPL_6857 are KEGG genes, often of other species, which seem to stand in for this genome's matching genes.

reaction | equation | compartment | EC | gene rule | PMID
rxn38696_c: Rxnbwi-19.X | ATP + NAD <=> NADP + ADP + H+ | cytosol | 2.7.1.23 | ase:ACPL_6857 or bxy:BXY_30280 or afs:AFR_33235 | -
rxn38181_c: NAD diphosphatase | H2O + NAD => AMP + 2 H+ + Nicotinamide ribonucleotide | cytosol | 3.6.1.22, 3.6.1.9 | bxy:BXY_45640 or pmuc:ING2E5A_2393 | -
rxn30860_c: Nicotinamide ribonucleotide phosphohydrolase | Nicotinamide ribonucleotide + H2O <=> N-Ribosylnicotinamide + Phosphate | cytosol | 3.1.3.5 | bxy:BXY_31270 or hip:CGSHiEE_04680 or dun:FDZ78_08885 or ble:BleG1_3371 or bxy:BXY_06030 or bxy:BXY_17330 or bxy:BXY_10430 | -
rxn01646_c: N-Ribosylnicotinamide:orthophosphate ribosyltransferase | Phosphate + N-Ribosylnicotinamide <=> Nicotinamide + H+ + Ribose 1-phosphate | cytosol | 2.4.2.1 | bcac:CGC64_17335 | -
rxn01647_c: Nicotinate D-ribonucleoside:orthophosphate ribosyltransferase | Nicotinate D-ribonucleoside + Phosphate <=> H+ + Niacin + Ribose 1-phosphate | cytosol | 2.4.2.1 | bcac:CGC64_17335 | -
rxn31946_c: Nicotinate Phosphoribosyltransferase | PPi + Nicotinate ribonucleotide <=> Niacin + PRPP | cytosol | 2.4.2.11 | bxy:BXY_14090 | -
rxn35311_c: Atp:Nicotinamide-Nucleotide Adenylyltransferase, Nucleus | ATP + Nicotinamide ribonucleotide <=> NAD + PPi | cytosol | 2.7.7.1, 2.7.7.18 | bxy:BXY_13540 or gdj:Gdia_1083 | -
rxn01669_c: Nicotinamide-D-ribonucleotide amidohydrolase | H2O + Nicotinamide ribonucleotide <=> NH3 + Nicotinate ribonucleotide | cytosol | 3.5.1.42 | bxy:BXY_04490 | -
rxn02400_c: Nicotinate D-ribonucleotide phosphohydrolase | Nicotinate ribonucleotide + H2O => Nicotinate D-ribonucleoside + Phosphate | cytosol | 3.1.3.5 | bxy:BXY_31270 or hip:CGSHiEE_04680 or dun:FDZ78_08885 or ble:BleG1_3371 or bxy:BXY_06030 or bxy:BXY_17330 or bxy:BXY_10430 | -
rxn02154_c: Deamino-NAD+ nucleotidohydrolase | H2O + Deamido-NAD <=> AMP + 2 H+ + Nicotinate ribonucleotide | cytosol | 3.6.1.22, 3.6.1.9 | bxy:BXY_45640 or pmuc:ING2E5A_2393 | -
rxn35310_c: Atp:Nicotinamide-Nucleotide Adenylyltransferase, Nucleus | ATP + Nicotinate ribonucleotide => PPi + Deamido-NAD | cytosol | 2.7.7.1, 2.7.7.18 | bxy:BXY_13540 or gdj:Gdia_1083 | -
rxn33083_c: Nad(+) Synthase (Glutamine-Hydrolysing) | Deamido-NAD + H2O + ATP + L-Glutamine => NAD + PPi + AMP + L-Glutamate + 2 H+ | cytosol | 6.3.5.1 | bxy:BXY_42130 | -
rxn16314_c: 6-hydroxy-3-succinoylpyridine hydrolase | 4-(6-Hydroxypyridin-3-yl)-4-oxobutanoate + H2O <=> 4-Oxobutanoate + 2,5-Dihydroxypyridine | cytosol | 3.7.1.- | ppuh:B479_02405 | -
rxn05117_c: L-aspartate:NADP+ oxidoreductase (deaminating) | NADP + L-Aspartate <=> Iminoaspartate + NADPH + H+ | cytosol | 1.4.1.21 | bxy:BXY_25590 | -
rxn05119_c: L-aspartate:NAD+ oxidoreductase (deaminating) | NAD + L-Aspartate <=> NADH + H+ + Iminoaspartate | cytosol | 1.4.1.21 | bxy:BXY_25590 | -
rxn20661_c: Quinolinate Synthase | Glycerone-phosphate + Iminoaspartate => 2 H2O + Phosphate + H+ + Quinolinate | cytosol | 2.5.1.72 | bxy:BXY_22620 | -
rxn20003_c: L-Aspartate Oxidase | O2 + L-Aspartate => H2O2 + Iminoaspartate | cytosol | 1.4.3.16 | bxy:BXY_23260 | -
rxn32580_c: Nad(P)(+) Transhydrogenase (B-Specific) | NAD + NADPH <=> NADH + NADP | cytosol | 1.6.1.1, 1.6.1.2, 1.6.1.3 | hbe:BEI_2160 | -